halo_metacycmodel_60 (Halo-GEM): pyrimidine deoxyribonucleotides de novo biosynthesis IV
Organism: an organism that the file does not name
5 reactions and 5 genes.

1. CDP reductase, EC 1.17.4.1
   CDP + Red-Thioredoxin -> dCDP + Ox-Thioredoxin + H2O  (system)
   Genes: g2066

2. dCDP kinase, EC 2.7.4.6
   ATP + dCDP -> ADP + dCTP  (system)
   Genes: g1134 or g2611

3. dTMP synthase;thymidylate synthase;5,10-methylenetetrahydrofolate:dUMP C-methyltransferase, EC 2.1.1.45
   dUMP + (-)CH2H4folate -> DIHYDROFOLATE-GLU-N + dTMP  (system)
   Genes: g0598

4. thymidylate kinase;dTMP kinase, EC 2.7.4.12, 2.7.4.13, 2.7.4.9
   ATP + dTMP -> ADP + dTDP  (system)
   Genes: g0316

5. dTDP kinase, EC 2.7.4.6
   ATP + dTDP -> ADP + dTTP  (system)
   Genes: g1134 or g2611

Genes: g0316, g1134, g2611, g2066, g0598